One subsystem of AGORA2 Enterococcus faecalis B4008, a genome-scale metabolic model of Enterococcus faecalis B4008, version 2.01: 4 reactions and 4 genes.

1. Adenine Phosphoribosyltransferase, EC 2.4.2.7, 2.4.2.8
   Adenine + 5-Phospho-alpha-D-ribose 1-diphosphate -> AMP + Diphosphate  (cytosol)
   Genes: SQ5_RS11440
   Rhea 16612; KEGG R00190; MetaNetX MNXR95482

2. Guanine Phosphoribosyltransferase, EC 2.4.2.22, 2.4.2.7, 2.4.2.8
   Guanine + 5-Phospho-alpha-D-ribose 1-diphosphate -> GMP + Diphosphate  (cytosol)
   Genes: SQ5_RS05250
   Rhea 25427; KEGG R01229; MetaNetX MNXR100409

3. Hypoxanthine Phosphoribosyltransferase (Hypoxanthine), EC 2.4.2.8
   Hypoxanthine + 5-Phospho-alpha-D-ribose 1-diphosphate -> IMP + Diphosphate  (cytosol)
   Genes: SQ5_RS05250
   Rhea 17976; KEGG R01132; MetaNetX MNXR100752

4. uracil phosphoribosyltransferase, EC 2.4.2.9
   5-Phospho-alpha-D-ribose 1-diphosphate + uracil -> Diphosphate + UMP  (cytosol)
   Genes: SQ5_RS11600 and (SQ5_RS11600 or SQ5_RS15140)
   KEGG R00966; MetaNetX MNXR105142

Subsystem: Nucleotide salvage pathway